Organism: Bos taurus
Category: Metabolic

Description
A triglyceride (TG, triacylglycerol, TAG, or triacylglyceride) is an ester derived from glycerol and three fatty acids. Triglycerides are the main constituents of body fat in humans and other animals, as well as vegetable fat. They are also present in the blood to enable the bidirectional transference of adipose fat and blood glucose from the liver, and are a major component of human skin oils (Wikipedia). De novo biosynthesis of triglycerides is also known as the phosphatidic acid pathway, and it is mainly associated with the liver and adipose tissue. All membrane-localized enzymes are coloured dark green in the image. First, dihydroxyacetone phosphate (or glycerone phosphate) from glycolysis is used by the cytosolic enzyme glycerol-3-phosphate dehydrogenase [NAD(+)] to synthesize sn-glycerol 3-phosphate. Second, the mitochondrial outer membrane enzyme glycerol-3-phosphate acyltransferase esterifies an acyl-group to the sn-1 position of sn-glycerol 3-phosphate to form 1-acyl-sn-glycerol 3-phosphate (lysophosphatidic acid or LPA). The next three steps are localized to the endoplasmic reticulum membrane. The enzyme 1-acyl-sn-glycerol-3-phosphate acyltransferase converts LPA into phosphatidic acid (1,2-diacyl-sn-glycerol 3-phosphate) by esterifying an acyl-group to the sn-2 position of the glycerol backbone. Next, magnesium-dependent phosphatidate phosphatase catalyzes the conversion of phosphatidic acid into diacylglycerol. Last, the enzyme diacylglycerol O-acyltransferase synthesizes triacylglycerol from diacylglycerol and a fatty acyl-CoA.

Proteins
Glycerol-3-phosphate dehydrogenase [NAD(+)], cytoplasmic (GPD1, Q5EA88); Dihydroxyacetone phosphate acyltransferase (GNPAT, A4IF87); Lipin 1 (LPIN1, E1BPE8); Diacylglycerol O-acyltransferase 1 (DGAT1, Q8MK44); 1-acyl-sn-glycerol-3-phosphate acyltransferase alpha (AGPAT1, Q95JH2)

Metabolites
Coenzyme A; DG(15:0/18:2(9Z,12Z)/0:0); Dihydroxyacetone phosphate; Eicosatetraenoyl-CoA; Glycerol 3-phosphate; Hydrogen Ion; LPA(15:0/0:0); Linoleoyl-CoA; NAD; NADH; PA(15:0/18:2(9Z,12Z)); Pentadecanoyl-CoA; Phosphate; TG(15:0/18:2(9Z,12Z)/20:4(8Z,11Z,14Z,17Z)); Water

Reactions
1. NADH + Dihydroxyacetone phosphate + Hydrogen Ion => NAD + Glycerol 3-phosphate; enzyme: Glycerol-3-phosphate dehydrogenase [NAD(+)], cytoplasmic (GPD1)
2. Pentadecanoyl-CoA + Glycerol 3-phosphate => Coenzyme A + LPA(15:0/0:0); enzyme: Dihydroxyacetone phosphate acyltransferase (GNPAT)
3. Transport: LPA(15:0/0:0) [Mitochondrial Outer Membrane] => LPA(15:0/0:0) [Endoplasmic Reticulum Membrane]
4. Linoleoyl-CoA + LPA(15:0/0:0) => Coenzyme A + PA(15:0/18:2(9Z,12Z)); enzyme: 1-acyl-sn-glycerol-3-phosphate acyltransferase alpha (AGPAT1)
5. Water + PA(15:0/18:2(9Z,12Z)) => DG(15:0/18:2(9Z,12Z)/0:0) + Phosphate; enzyme: Lipin 1 (LPIN1)
6. DG(15:0/18:2(9Z,12Z)/0:0) + Eicosatetraenoyl-CoA => Coenzyme A + TG(15:0/18:2(9Z,12Z)/20:4(8Z,11Z,14Z,17Z)); enzyme: Diacylglycerol O-acyltransferase 1 (DGAT1)

Linked pathways
Glycolysis via Dihydroxyacetone phosphate

Pathway: De Novo Triacylglycerol Biosynthesis TG(15:0/18:2(9Z,12Z)/20:4(8Z,11Z,14Z,17Z)) (SMP0073650, PW074666)